Pathway: Aminoacyl-tRNA biosynthesis - Staphylococcus aureus subsp. aureus MRSA252 (MRSA)
KEGG pathway sar00970
Organism: Staphylococcus aureus subsp. aureus MRSA252 (MRSA) (Prokaryotes > Bacteria > Bacilli > Staphylococcus)
Derived from the reference map by orthology, which does not show that the pathway is active here.
Class: Genetic Information Processing > Translation

Reactions:
  L-Tyrosine => L-Tyrosyl-tRNA(Tyr). ATP + L-Tyrosine + tRNA(Tyr) <=> AMP + Diphosphate + L-Tyrosyl-tRNA(Tyr) (R02918, EC 6.1.1.1). Catalysed by tyrosyl-tRNA synthetase: tyrS (SAR1806).
  L-Alanine => L-Alanyl-tRNA. ATP + L-Alanine + tRNA(Ala) <=> AMP + Diphosphate + L-Alanyl-tRNA (R03038, EC 6.1.1.7). Catalysed by alanyl-tRNA synthetase: alaS (SAR1697).
  L-Arginine => L-Arginyl-tRNA(Arg). ATP + L-Arginine + tRNA(Arg) <=> AMP + Diphosphate + L-Arginyl-tRNA(Arg) (R03646, EC 6.1.1.19). Catalysed by arginyl-tRNA synthetase: argS (SAR0615).
  L-Asparagine => L-Asparaginyl-tRNA(Asn). ATP + L-Asparagine + tRNA(Asn) <=> AMP + Diphosphate + L-Asparaginyl-tRNA(Asn) (R03648, EC 6.1.1.22). Catalysed by asparaginyl-tRNA synthetase: asnS (SAR1465).
  L-Asparaginyl-tRNA(Asn) => L-Aspartyl-tRNA(Asn). L-Asparaginyl-tRNA(Asn) + L-Glutamate + Orthophosphate + ADP <=> L-Aspartyl-tRNA(Asn) + L-Glutamine + ATP + H2O (R04212, EC 6.3.5.6). Catalysed by aspartyl-tRNA(Asn)/glutamyl-tRNA(Gln) amidotransferase subunit A: gatA (SAR1992); aspartyl-tRNA(Asn)/glutamyl-tRNA(Gln) amidotransferase subunit B: gatB (SAR1991); aspartyl-tRNA(Asn)/glutamyl-tRNA(Gln) amidotransferase subunit C: gatC (SAR1993).
  L-Cysteine => L-Cysteinyl-tRNA(Cys). ATP + L-Cysteine + tRNA(Cys) <=> AMP + Diphosphate + L-Cysteinyl-tRNA(Cys) (R03650, EC 6.1.1.16). Catalysed by cysteinyl-tRNA synthetase: cysS (SAR0533).
  L-Glutamate => L-Glutamyl-tRNA(Gln). ATP + L-Glutamate + tRNA(Gln) <=> AMP + Diphosphate + L-Glutamyl-tRNA(Gln) (R03651, EC 6.1.1.24). Catalysed by nondiscriminating glutamyl-tRNA synthetase: gltX (SAR0531).
  Glutaminyl-tRNA => L-Glutamyl-tRNA(Gln). Glutaminyl-tRNA + L-Glutamate + Orthophosphate + ADP <=> L-Glutamyl-tRNA(Gln) + L-Glutamine + ATP + H2O (R03905, EC 6.3.5.7). Catalysed by aspartyl-tRNA(Asn)/glutamyl-tRNA(Gln) amidotransferase subunit A: gatA; aspartyl-tRNA(Asn)/glutamyl-tRNA(Gln) amidotransferase subunit B: gatB; aspartyl-tRNA(Asn)/glutamyl-tRNA(Gln) amidotransferase subunit C: gatC.
  Glycine => Glycyl-tRNA(Gly). ATP + Glycine + tRNA(Gly) <=> AMP + Diphosphate + Glycyl-tRNA(Gly) (R03654, EC 6.1.1.14). Catalysed by glycyl-tRNA synthetase: SAR1642.
  L-Histidine => L-Histidyl-tRNA(His). ATP + L-Histidine + tRNA(His) <=> AMP + Diphosphate + L-Histidyl-tRNA(His) (R03655, EC 6.1.1.21). Catalysed by histidyl-tRNA synthetase: hisS (SAR1711).
  L-Isoleucine => L-Isoleucyl-tRNA(Ile). ATP + L-Isoleucine + tRNA(Ile) <=> AMP + Diphosphate + L-Isoleucyl-tRNA(Ile) (R03656, EC 6.1.1.5). Catalysed by isoleucyl-tRNA synthetase: ileS (SAR1169).
  L-Leucine => L-Leucyl-tRNA. ATP + L-Leucine + tRNA(Leu) <=> AMP + Diphosphate + L-Leucyl-tRNA (R03657, EC 6.1.1.4). Catalysed by leucyl-tRNA synthetase: leuS (SAR1843).
  L-Lysine => L-Lysyl-tRNA. ATP + L-Lysine + tRNA(Lys) <=> AMP + Diphosphate + L-Lysyl-tRNA (R03658, EC 6.1.1.6). Catalysed by lysyl-tRNA synthetase, class II: lysS (SAR0518).
  L-Methionine => L-Methionyl-tRNA. ATP + L-Methionine + tRNA(Met) <=> AMP + Diphosphate + L-Methionyl-tRNA (R03659, EC 6.1.1.10). Catalysed by methionyl-tRNA synthetase: metG (SAR0491).
  L-Methionyl-tRNA + 10-Formyltetrahydrofolate <=> Tetrahydrofolate + N-Formylmethionyl-tRNA (R03940, EC 2.1.2.9). Catalysed by methionyl-tRNA formyltransferase: SAR1192.
  L-Phenylalanine => L-Phenylalanyl-tRNA(Phe). ATP + L-Phenylalanine + tRNA(Phe) <=> AMP + Diphosphate + L-Phenylalanyl-tRNA(Phe) (R03660, EC 6.1.1.20). Catalysed by phenylalanyl-tRNA synthetase alpha chain: pheS (SAR1111); phenylalanyl-tRNA synthetase beta chain: pheT (SAR1112).
  L-Proline => L-Prolyl-tRNA(Pro). ATP + L-Proline + tRNA(Pro) <=> AMP + Diphosphate + L-Prolyl-tRNA(Pro) (R03661, EC 6.1.1.15). Catalysed by prolyl-tRNA synthetase: proS (SAR1239).
  L-Serine => L-Seryl-tRNA(Ser). ATP + L-Serine + tRNA(Ser) <=> AMP + Diphosphate + L-Seryl-tRNA(Ser) (R03662, EC 6.1.1.11). Catalysed by seryl-tRNA synthetase: serS (SAR0009).
  L-Threonine => L-Threonyl-tRNA(Thr). ATP + L-Threonine + tRNA(Thr) <=> AMP + Diphosphate + L-Threonyl-tRNA(Thr) (R03663, EC 6.1.1.3). Catalysed by threonyl-tRNA synthetase: thrS (SAR1762).
  L-Tryptophan => L-Tryptophanyl-tRNA(Trp). ATP + L-Tryptophan + tRNA(Trp) <=> AMP + Diphosphate + L-Tryptophanyl-tRNA(Trp) (R03664, EC 6.1.1.2). Catalysed by tryptophanyl-tRNA synthetase: trpS (SAR0964).
  L-Valine => L-Valyl-tRNA(Val). ATP + L-Valine + tRNA(Val) <=> AMP + Diphosphate + L-Valyl-tRNA(Val) (R03665, EC 6.1.1.9). Catalysed by valyl-tRNA synthetase: valS (SAR1743).
  L-Aspartate => L-Aspartyl-tRNA(Asp). tRNA(Asp) + L-Aspartate + ATP <=> L-Aspartyl-tRNA(Asp) + Diphosphate + AMP (R05577, EC 6.1.1.12). Catalysed by aspartyl-tRNA synthetase: aspS (SAR1710).
  L-Glutamate => L-Glutamyl-tRNA(Glu). tRNA(Glu) + L-Glutamate + ATP <=> L-Glutamyl-tRNA(Glu) + Diphosphate + AMP (R05578, EC 6.1.1.24). Catalysed by nondiscriminating glutamyl-tRNA synthetase: gltX.
  L-Serine => L-Seryl-tRNA(Sec). ATP + L-Serine + tRNA(Sec) <=> AMP + Diphosphate + L-Seryl-tRNA(Sec) (R08218, EC 6.1.1.11). Catalysed by seryl-tRNA synthetase: serS.

Other genes on the map:
  tRNA-Ala-1: tRNA-Ala [K14218]
  tRNA-Ala-3: tRNA-Ala [K14218]
  tRNA-Ala-2: tRNA-Ala [K14218]
  tRNA-Arg-3: tRNA-Arg [K14219]
  tRNA-Arg-2: tRNA-Arg [K14219]
  tRNA-Arg-1: tRNA-Arg [K14219]
  tRNA-Arg-4: tRNA-Arg [K14219]
  tRNA-Asn-1: tRNA-Asn [K14220]
  tRNA-Asn-3: tRNA-Asn [K14220]
  tRNA-Asn-2: tRNA-Asn [K14220]
  tRNA-Asp-2: tRNA-Asp [K14221]
  tRNA-Asp-3: tRNA-Asp [K14221]
  tRNA-Asp-4: tRNA-Asp [K14221]
  tRNA-Asp-1: tRNA-Asp [K14221]
  tRNA-Cys: tRNA-Cys [K14222]
  tRNA-Gln-2: tRNA-Gln [K14223]
  tRNA-Gln-1: tRNA-Gln [K14223]
  tRNA-Glu-1: tRNA-Glu [K14224]
  tRNA-Glu-2: tRNA-Glu [K14224]
  tRNA-Glu-3: tRNA-Glu [K14224]
  tRNA-Gly-1: tRNA-Gly [K14225]
  tRNA-Gly-4: tRNA-Gly [K14225]
  tRNA-Gly-3: tRNA-Gly [K14225]
  tRNA-Gly-2: tRNA-Gly [K14225]
  tRNA-Gly-5: tRNA-Gly [K14225]
  tRNA-His-1: tRNA-His [K14226]
  tRNA-His-2: tRNA-His [K14226]
  tRNA-Ile-1: tRNA-Ile [K14227]
  tRNA-Ile-2: tRNA-Ile [K14227]
  tRNA-Leu-2: tRNA-Leu [K14228]
  tRNA-Leu-3: tRNA-Leu [K14228]
  tRNA-Leu-1: tRNA-Leu [K14228]
  tRNA-Leu-4: tRNA-Leu [K14228]
  tRNA-Leu-5: tRNA-Leu [K14228]
  tRNA-Lys-2: tRNA-Lys [K14229]
  tRNA-Lys-3: tRNA-Lys [K14229]
  tRNA-Lys-1: tRNA-Lys [K14229]
  tRNA-Met-4: tRNA-Met [K14230]
  tRNA-Met-1: tRNA-Met [K14230]
  tRNA-Met-2: tRNA-Met [K14230]
  tRNA-Met-3: tRNA-Met [K14230]
  tRNA-Phe-1: tRNA-Phe [K14231]
  tRNA-Phe-2: tRNA-Phe [K14231]
  tRNA-Pro-1: tRNA-Pro [K14232]
  tRNA-Pro-2: tRNA-Pro [K14232]
  tRNA-Ser-1: tRNA-Ser [K14233]
  tRNA-Ser-5: tRNA-Ser [K14233]
  tRNA-Ser-4: tRNA-Ser [K14233]
  tRNA-Ser-2: tRNA-Ser [K14233]
  tRNA-Ser-3: tRNA-Ser [K14233]
  tRNA-Thr-2: tRNA-Thr [K14234]
  tRNA-Thr-3: tRNA-Thr [K14234]
  tRNA-Thr-1: tRNA-Thr [K14234]
  tRNA-Trp: tRNA-Trp [K14235]
  tRNA-Tyr-2: tRNA-Tyr [K14236]
  tRNA-Tyr-1: tRNA-Tyr [K14236]
  tRNA-Val-2: tRNA-Val [K14237]
  tRNA-Val-1: tRNA-Val [K14237]
  tRNA-Val-3: tRNA-Val [K14237]
